Pathway: Glycerophospholipid metabolism - Marinobacter sp. CP1
KEGG pathway mari00564
Organism: Marinobacter sp. CP1 (Prokaryotes > Bacteria > other Gammaproteobacteria > Marinobacter)
Projected from a reference pathway through KEGG orthologs, so not all of it need apply to this organism.
Only part of this genome's gene assignments is listed here.
Class: Metabolism > Lipid metabolism

## Phosphatidylethanolamine (PE) biosynthesis, PA => PS => PE (module M00093, complete in this genome)
(1) Phosphatidate => CDP-diacylglycerol. CTP + Phosphatidate <=> Diphosphate + CDP-diacylglycerol (R01799, EC 2.7.7.41). Catalysed by phosphatidate cytidylyltransferase: ACP86_16730.
(2) CDP-diacylglycerol => Phosphatidylserine. CDP-diacylglycerol + L-Serine <=> CMP + Phosphatidylserine (R01800, EC 2.7.8.8). Catalysed by CDP-diacylglycerol---serine O-phosphatidyltransferase: ACP86_14075.
(3) Phosphatidylserine => Phosphatidylethanolamine. Phosphatidylserine <=> Phosphatidylethanolamine + CO2 (R02055, EC 4.1.1.65). Catalysed by phosphatidylserine decarboxylase: ACP86_02915.

## Further reactions
Phosphatidylcholine => 1-Acyl-sn-glycero-3-phosphocholine. Phosphatidylcholine + H2O <=> 1-Acyl-sn-glycero-3-phosphocholine + Fatty acid (R01315, EC 3.1.1.4). Catalysed by phospholipase A1/A2: ACP86_12150; TAG lipase / steryl ester hydrolase / phospholipase A2 / LPA acyltransferase: ACP86_21670.
Phosphatidylcholine => 2-Acyl-sn-glycero-3-phosphocholine. Phosphatidylcholine + H2O <=> 2-Acyl-sn-glycero-3-phosphocholine + Fatty acid (R01316, EC 3.1.1.32). Catalysed by phospholipase A1/A2: ACP86_12150.
sn-Glycero-3-phosphocholine => sn-Glycerol 3-phosphate + Choline. sn-Glycero-3-phosphocholine + H2O <=> Choline + sn-Glycerol 3-phosphate (R01030, EC 3.1.4.46). Catalysed by glycerophosphoryl diester phosphodiesterase: ACP86_01390, ACP86_07810.
sn-Glycerol 3-phosphate <=> Glycerone phosphate. sn-Glycerol 3-phosphate + NAD+ <=> Glycerone phosphate + NADH + H+ (R00842, EC 1.1.1.94). Catalysed by glycerol-3-phosphate dehydrogenase (NAD(P)+): ACP86_21200.
1-Acyl-sn-glycerol 3-phosphate => Phosphatidate. Phosphatidate + CoA <=> 1-Acyl-sn-glycerol 3-phosphate + Acyl-CoA (R02241, EC 2.3.1.51). Catalysed by 1-acyl-sn-glycerol-3-phosphate acyltransferase: ACP86_06210, ACP86_07385, ACP86_07740; TAG lipase / steryl ester hydrolase / phospholipase A2 / LPA acyltransferase: ACP86_21670.
sn-Glycerol 3-phosphate <=> Glycerone phosphate. sn-Glycerol 3-phosphate + NADP+ <=> Glycerone phosphate + NADPH + H+ (R00844, EC 1.1.1.94). Catalysed by glycerol-3-phosphate dehydrogenase (NAD(P)+): ACP86_21200.
sn-Glycerol 3-phosphate <=> Glycerone phosphate. sn-Glycerol 3-phosphate + FAD <=> Glycerone phosphate + FADH2 (R00848, EC 1.1.5.3). Catalysed by glycerol-3-phosphate dehydrogenase: glpD (ACP86_00980), ACP86_20625.
sn-Glycerol 3-phosphate => 1-Acyl-sn-glycerol 3-phosphate. sn-Glycerol 3-phosphate + Acyl-CoA <=> 1-Acyl-sn-glycerol 3-phosphate + CoA (R00851, EC 2.3.1.15). Catalysed by glycerol-3-phosphate O-acyltransferase: ACP86_15125.
sn-Glycerol 3-phosphate => 1-Acyl-sn-glycerol 3-phosphate. Acyl phosphate + sn-Glycerol 3-phosphate <=> 1-Acyl-sn-glycerol 3-phosphate + Orthophosphate (R12241, EC 2.3.1.275). Catalysed by acyl phosphate:glycerol-3-phosphate acyltransferase: ACP86_12730.
Phosphatidylserine => 2-Acyl-sn-glycero-3-phosphoserine. Phosphatidylserine + H2O <=> 2-Acyl-sn-glycero-3-phosphoserine + Fatty acid (R04034, EC 3.1.1.32). Catalysed by phospholipase A1/A2: ACP86_12150.
Ethanolamine <=> Acetaldehyde. Ethanolamine <=> Acetaldehyde + Ammonia (R00749, EC 4.3.1.7). Catalysed by ethanolamine ammonia-lyase large subunit: ACP86_10950; ethanolamine ammonia-lyase small subunit: ACP86_10955.
Phosphatidylethanolamine => 1-Acyl-sn-glycero-3-phosphoethanolamine. Phosphatidylethanolamine + H2O <=> 1-Acyl-sn-glycero-3-phosphoethanolamine + Fatty acid (R02053, EC 3.1.1.4). Catalysed by phospholipase A1/A2: ACP86_12150; TAG lipase / steryl ester hydrolase / phospholipase A2 / LPA acyltransferase: ACP86_21670.
sn-Glycero-3-phosphoethanolamine => Ethanolamine + sn-Glycerol 3-phosphate. sn-Glycero-3-phosphoethanolamine + H2O <=> Ethanolamine + sn-Glycerol 3-phosphate (R01470, EC 3.1.4.46). Catalysed by glycerophosphoryl diester phosphodiesterase: ACP86_01390, ACP86_07810.
Phosphatidylethanolamine => 2-Acyl-sn-glycero-3-phosphoethanolamine. Phosphatidylethanolamine + H2O <=> 2-Acyl-sn-glycero-3-phosphoethanolamine + Fatty acid (R02054, EC 3.1.1.32). Catalysed by phospholipase A1/A2: ACP86_12150.
CDP-diacylglycerol => Phosphatidylglycerophosphate. CDP-diacylglycerol + sn-Glycerol 3-phosphate <=> CMP + Phosphatidylglycerophosphate (R01801, EC 2.7.8.5). Catalysed by CDP-diacylglycerol---glycerol-3-phosphate 3-phosphatidyltransferase: ACP86_19120.
Phosphatidylglycerophosphate => Phosphatidylglycerol. Phosphatidylglycerophosphate + H2O <=> Phosphatidylglycerol + Orthophosphate (R02029, EC 3.1.3.27). Catalysed by phosphatidylglycerophosphatase A: ACP86_13890.
CDP-diacylglycerol + Phosphatidylglycerol => Cardiolipin. Phosphatidylglycerol + CDP-diacylglycerol <=> Cardiolipin + CMP (R02030, EC 2.7.8.41). Catalysed by cardiolipin synthase (CMP-forming): ACP86_17515.

## Modules complete in this genome
Phosphatidylethanolamine (PE) biosynthesis, PA => PS => PE (M00093)
